AGORA2 Providencia alcalifaciens DSM 30120: Propanoate metabolism
Organism: Providencia alcalifaciens DSM 30120
7 reactions and 9 genes.
Reactions are grouped by the subsystem they have in other AGORA2 strains.

1. methylisocitrate lyase (MCITL2), EC 4.1.3.30
   (2S,3R)-3-hydroxybutane-1,2,3-tricarboxylate ⇌ Pyruvate + Succinate  (cytoplasm)
   Genes: 520999.6.peg.1011

2. 2-Oxobutanoate formate lyase (OBTFL), EC 2.3.1.54
   2-Oxobutanoate + CoA → Formate + Propanoyl-CoA  (cytoplasm)
   Genes: 520999.6.peg.1397 or 520999.6.peg.1572 or 520999.6.peg.735

3. 2-Methylcitrate Synthase (MCITS), EC 2.3.3.5
   H2O + Oxaloacetate + Propanoyl-CoA → 2-methylcitrate(3-) + CoA + H+  (cytoplasm)
   Genes: 520999.6.peg.1010

4. 2-methylcitrate dehydratase (MCITD), EC 4.2.1.79
   2-methylcitrate(3-) → (Z)-but-2-ene-1,2,3-tricarboxylate + H2O  (cytoplasm)
   Genes: 520999.6.peg.1009

5. Phosphate acetyltransferase (PTA2), EC 2.3.1.8
   phosphate + Propanoyl-CoA → CoA + Propanoyl phosphate  (cytoplasm)
   Genes: 520999.6.peg.3064

6. Propionate kinase (PPAKr), EC 2.7.2.1
   ADP + Propanoyl phosphate ⇌ ATP + Propionate  (cytoplasm)
   Genes: 520999.6.peg.3065

7. Acetate Coenzyme A Ligase (ADP-Forming) (ACCOAL), EC 6.2.1.13
   ATP + CoA + Propionate → ADP + phosphate + Propanoyl-CoA  (cytoplasm)
   Genes: 520999.6.peg.417